One subsystem of Escherichia_33 (cgj-tang/MAMBO_MCMC_run), a genome-scale metabolic model of an organism or community that the file does not name: 18 reactions and 19 genes.
The model file names no subsystems; reactions are grouped by the subsystem or pathway that their identifiers have in BiGG, VMH, KEGG or MetaCyc, so a group may be only a fragment of its pathway.

- H2O + Phosphoenolpyruvate + D-Erythrose4-phosphate -> Phosphate + H+ + DAHP in the cytosol_0. Phosphoenolpyruvate:D-erythrose-4-phosphate (EC 2.5.1.54, 4.1.2.15), encoded by unknown gene and ((kb|g.3206.peg.1658) or (kb|g.3206.peg.3581) or (kb|g.3206.peg.4289)) and unknown gene.
- DAHP -> Phosphate + H+ + 5-Dehydroquinate in the cytosol_0. 2-Dehydro-3-deoxy-D-arabino-heptonate 7-phosphate phosphate-lyase (EC 4.2.3.4), encoded by kb|g.3206.peg.1288.
- 5-Dehydroquinate -> H2O + 3-Dehydroshikimate in the cytosol_0. 3-Dehydroquinate hydro-lyase (EC 4.2.1.10), encoded by (kb|g.3206.peg.3797) or (kb|g.3206.peg.3234).
- NADP + Shikimate <-> NADPH + H+ + 3-Dehydroshikimate in the cytosol_0. Shikimate:NADP+ 5-oxidoreductase (EC 1.1.1.25, 1.1.1.282), encoded by (kb|g.3206.peg.3836) or (kb|g.3206.peg.4754).
- Oxaloacetate + Pretyrosine <-> L-Aspartate + Prephenate in the cytosol_0. L-Aspartate:2-oxoglutarate aminotransferase (EC 2.6.1.57, 2.6.1.78), encoded by kb|g.3206.peg.765.
- H+ + Prephenate -> H2O + CO2 + Phenylpyruvate in the cytosol_0. Prephenate hydro-lyase (decarboxylating) (EC 4.2.1.51, 4.2.1.91), encoded by kb|g.3206.peg.4587.
- NADP + Prephenate -> NADPH + CO2 + p-hydroxyphenylpyruvate in the cytosol_0. Prephenate:NADP+ oxidoreductase(decarboxylating) (EC 1.3.1.13), encoded by kb|g.3206.peg.4257.
- NAD + Prephenate -> NADH + CO2 + p-hydroxyphenylpyruvate in the cytosol_0. Prephenate:NAD+ oxidoreductase(decarboxylating) (EC 1.3.1.12), encoded by kb|g.3206.peg.4257.
- ATP + Shikimate <-> ADP + 3-phosphoshikimate in the cytosol_0. ATP:shikimate 3-phosphotransferase (EC 2.7.1.71), encoded by (kb|g.3206.peg.1156) or (kb|g.3206.peg.2022).
- Phosphoenolpyruvate + 3-phosphoshikimate -> Phosphate + H+ + 5-O--1-Carboxyvinyl-3-phosphoshikimate in the cytosol_0. Phosphoenolpyruvate:3-phosphoshikimate (EC 2.5.1.19), encoded by unknown gene.
- 5-O--1-Carboxyvinyl-3-phosphoshikimate -> Phosphate + H+ + Chorismate in the cytosol_0. 5-O-(1-Carboxyvinyl)-3-phosphoshikimate phosphate-lyase (EC 4.2.3.5), encoded by kb|g.3206.peg.3931.
- NH3 + Chorismate -> H2O + Pyruvate + H+ + Anthranilate in the cytosol_0. Chorismate pyruvate-lyase (amino-accepting) (EC 4.1.3.27), encoded by (kb|g.3206.peg.2409) and (kb|g.3206.peg.2285).
- Anthranilate + PRPP -> PPi + N-5-phosphoribosyl-anthranilate in the cytosol_0. N-(5-Phospho-D-ribosyl)anthranilate:pyrophosphate (EC 2.4.2.18), encoded by kb|g.3206.peg.2409.
- N-5-phosphoribosyl-anthranilate <-> 1-(2-carboxyphenylamino)-1-deoxyribulose 5-phosphate in the cytosol_0. N-(5-Phospho-beta-D-ribosyl)anthranilate ketol-isomerase (EC 5.3.1.24), encoded by kb|g.3206.peg.2142.
- H+ + 1-(2-carboxyphenylamino)-1-deoxyribulose 5-phosphate -> H2O + CO2 + Indoleglycerol phosphate in the cytosol_0. 1-(2-Carboxyphenylamino)-1-deoxy-D-ribulose-5-phosphate (EC 4.1.1.48), encoded by kb|g.3206.peg.2142.
- Indoleglycerol phosphate <-> Glyceraldehyde3-phosphate + indol in the cytosol_0. (1S,2R)-1-C-(indol-3-yl)glycerol 3-phosphate (EC 4.1.2.8, 4.2.1.20), encoded by (kb|g.3206.peg.2436) and (kb|g.3206.peg.2991).
- L-Serine + indol -> H2O + L-Tryptophan in the cytosol_0. L-Serine hydro-lyase (adding indoleglycerol-phosphate) (EC 4.2.1.122, 4.2.1.20), encoded by (kb|g.3206.peg.2436) and (kb|g.3206.peg.2991).
- L-Glutamine + Chorismate -> Pyruvate + L-Glutamate + H+ + Anthranilate in the cytosol_0. Chorismate pyruvate-lyase (amino-accepting) (EC 4.1.3.27), encoded by (kb|g.3206.peg.2409) and (kb|g.3206.peg.2285).

Genes: kb|g.3206.peg.1288, kb|g.3206.peg.1658, kb|g.3206.peg.3581, kb|g.3206.peg.4289, kb|g.3206.peg.2436, kb|g.3206.peg.2991, kb|g.3206.peg.2142, kb|g.3206.peg.3797, kb|g.3206.peg.3234, kb|g.3206.peg.765, kb|g.3206.peg.4587, kb|g.3206.peg.2409, kb|g.3206.peg.2285, kb|g.3206.peg.3931, kb|g.3206.peg.4257, kb|g.3206.peg.1156, kb|g.3206.peg.2022, kb|g.3206.peg.3836, kb|g.3206.peg.4754

Subsystem: Phenylalanine, tyrosine and tryptophan biosynthesis